# Exopolysaccharide biosynthesis - Candidatus Moranella endobia PCVAL
KEGG pathway meo00543
Organism: Candidatus Moranella endobia PCVAL (Prokaryotes > Bacteria > Enterobacteria > Moranella)
Projected from a reference pathway through KEGG orthologs, so not all of it need apply to this organism.
Only part of this genome's gene assignments is listed here.
Class: Metabolism > Glycan biosynthesis and metabolism

Extracellular polysaccharides or exopolysaccharides (EPS) are diverse macromolecules synthesized by microorganisms and secreted into the surrounding environment. Major parts of biofilms for bacterial communities are formed by exopolysaccharides, such as colonic acid, alginate, Psl polysaccharide, poly-N-acetyl-glucosamine and vibrio polysaccharide. Other examples of EPSs include amylovoran and stewartan in plant-pathogenic bacteria, as well as industrially used xanthan.

Genes
  cysE (MPC_109): serine O-acetyltransferase [K00640; EC 2.3.1.30]
